Vitamin B12 metabolism in Helicobacter pylori GAM105Ai
Subsystem of AGORA2 Helicobacter pylori GAM105Ai, a genome-scale metabolic model of Helicobacter pylori GAM105Ai, version 2.01. It holds 10 reactions and 1 gene.
Reactions are grouped by the subsystem they have in other AGORA2 strains.

- ATP + Cobinamide + proton ⇌ Adenosyl cobinamide + triphosphate(5-) in the cytoplasm. Cobinamide adenyltransferase (EC 2.5.1.17), no gene assigned.
- Adenosyl cobinamide + ATP → Adenosyl cobinamide phosphate + ADP + proton in the cytoplasm. Adenosyl cobinamide kinase (EC 2.7.1.156), no gene assigned.
- Adenosyl cobinamide phosphate + GTP + proton → Adenosine-GDP-cobinamide + Diphosphate in the cytoplasm. Adenosyl cobinamide phosphate guanyltransferase (EC 2.7.1.156), no gene assigned.
- Adenosine-GDP-cobinamide + N1-(alpha-D-ribosyl)-5,6-dimethylbenzimidazole → Adenosylcobalamin + GMP + proton in the cytoplasm. Adenosylcobalamin 5-phosphate synthase (EC 3.1.3.73), no gene assigned.
- 2 S-Adenosyl-L-methionine + Coproporphyrinogen III → 2 Carbon dioxide + 2 5-Deoxyadenosine + 2 L-methionine + Protoporphyrinogen IX in the cytoplasm. Oxygen Independent coproporphyrinogen-III oxidase (EC 1.3.99.22), encoded by HMPREF1394_RS09305.
- 3 Fumarate + Protoporphyrinogen IX → Protoporphyrin + 3 Succinate in the cytoplasm. protoporphyrinogen oxidase (anaerobic) (EC 1.3.3.4), no gene assigned.
- N1-(5-Phospho-alpha-D-ribosyl)-5,6-dimethylbenzimidazole + Water → hydrogenphosphate + N1-(alpha-D-ribosyl)-5,6-dimethylbenzimidazole in the cytoplasm. alpha-ribazole 5-phosphate phosphatase (EC 3.1.3.-), no gene assigned.
- 2 S-Adenosyl-L-methionine + Uroporphyrinogen III → 2 S-Adenosyl-L-homocysteine + dihydrosirohydrochlorin + proton in the cytoplasm. uroporphyrinogen methyltransferase (EC 2.1.1.107), no gene assigned.
- dihydrosirohydrochlorin + Nicotinamide adenine dinucleotide → proton + Nicotinamide adenine dinucleotide - reduced + sirohydrochlorin in the cytoplasm. sirohydrochlorin dehydrogenase (NAD) (EC 1.3.1.76, 2.1.1.107), no gene assigned.
- Fe2+ + sirohydrochlorin → 3 proton + Siroheme in the cytoplasm. sirohydrochlorin ferrochelatase (EC 2.1.1.107, 1.3.1.76, 4.99.1.4), no gene assigned.